One subsystem of 56957.0 (lanl/friendlyNets), a genome-scale metabolic model of Thermus oshimai: 16 reactions and 17 genes.
The model file names no subsystems; reactions are grouped by the subsystem or pathway that their identifiers have in BiGG, VMH, KEGG or MetaCyc, so a group may be only a fragment of its pathway.

- Nicotinamide ribonucleotide + H2O -> N-Ribosylnicotinamide + Phosphate in the cytosol. Nicotinamide ribonucleotide phosphohydrolase (EC 3.1.3.5), encoded by AFV75580.1 or AFV77172.1 or AFV77330.1.
- Phosphate + N-Ribosylnicotinamide <-> H+ + Nicotinamide + Ribose 1-phosphate in the cytosol. N-Ribosylnicotinamide:orthophosphate ribosyltransferase (EC 2.4.2.1), encoded by AFV76813.1 or AFV75848.1.
- Nicotinamide + H2O -> Niacin + NH3 in the cytosol. Nicotinamide amidohydrolase (EC 3.5.1.19, 3.5.1.4), encoded by AFV76962.1.
- H2O + ATP + PRPP + Niacin -> ADP + Phosphate + PPi + H+ + Nicotinate ribonucleotide in the cytosol. nicotinic acid mononucleotide pyrophosphorylase (EC 2.4.2.11, 6.3.4.21), encoded by AFV76380.1.
- Nicotinate ribonucleotide + H2O -> Nicotinate D-ribonucleoside + Phosphate in the cytosol. Nicotinate D-ribonucleotide phosphohydrolase (EC 3.1.3.5), encoded by AFV77368.1 or AFV75580.1 or AFV77172.1 or AFV77330.1.
- Phosphate + Nicotinate D-ribonucleoside <-> H+ + Niacin + Ribose 1-phosphate in the cytosol. Nicotinate D-ribonucleoside:orthophosphate ribosyltransferase (EC 2.4.2.1), encoded by AFV76813.1 or AFV75848.1.
- PPi + Nicotinate ribonucleotide <-> PRPP + Niacin in the cytosol. Nicotinate D-ribonucleotide:diphosphate phosphoribosyltransferase (EC 2.4.2.11), encoded by AFV76380.1.
- H+ + PRPP + Quinolinate -> CO2 + PPi + Nicotinate ribonucleotide in the cytosol. Nicotinate-nucleotide:pyrophosphate phosphoribosyltransferase (carboxylating) (EC 2.4.2.19), encoded by AFV76062.1.
- H2O + Nicotinamide ribonucleotide <-> NH3 + Nicotinate ribonucleotide in the cytosol. Nicotinamide-D-ribonucleotide amidohydrolase (EC 3.5.1.42), encoded by AFV75260.1.
- ATP + Nicotinate ribonucleotide <-> Deamido-NAD + PPi in the cytosol. ATP:nicotinamide-nucleotide adenylyltransferase (EC 2.7.7.1, 2.7.7.18), encoded by AFV75334.1.
- ATP + NH3 + Deamido-NAD -> NAD + PPi + AMP + 2 H+ in the cytosol. deamido-NAD+:ammonia ligase (AMP-forming) (EC 6.3.1.5, 6.3.5.1), encoded by AFV76937.1.
- ATP + Nicotinamide ribonucleotide -> NAD + PPi in the cytosol. ATP:nicotinamide-nucleotide adenylyltransferase (EC 2.7.7.1, 2.7.7.18), encoded by AFV75334.1.
- NAD + NADPH <-> NADH + NADP in the cytosol. NADPH:NAD+ oxidoreductase (B-specific) (EC 1.6.1.1, 1.6.1.2, 1.6.1.3), encoded by AFV77121.1 or AFV77123.1 or AFV77122.1.
- O2 + L-Aspartate -> H2O2 + H+ + Iminoaspartate in the cytosol. L-aspartate:oxygen oxidoreductase (EC 1.4.3.16), encoded by AFV76065.1.
- Iminoaspartate + Glycerone-phosphate -> Quinolinate + 2 H2O + Phosphate in the cytosol. glycerone phosphate:iminosuccinate alkyltransferase (cyclizing) (EC 2.5.1.72), encoded by AFV76064.1.
- ATP + NAD -> NADP + ADP + H+ in the cytosol. ATP:NAD+ 2'-phosphotransferase (EC 2.7.1.23), no gene assigned.

Genes: AFV76064.1, AFV77368.1, AFV75580.1, AFV77172.1, AFV77330.1, AFV75260.1, AFV76062.1, AFV76962.1, AFV75334.1, AFV76813.1, AFV75848.1, AFV76380.1, AFV77121.1, AFV77123.1, AFV77122.1, AFV76065.1, AFV76937.1

Subsystem: Nicotinate and nicotinamide metabolism